AGORA2 Lactobacillus paracasei subsp tolerans Lpl14: N-glycan degradation
Organism: Lactobacillus paracasei subsp tolerans Lpl14
5 reactions and 5 genes.
Reactions are grouped by the subsystem they have in other AGORA2 strains.

1. CMP-N-acetylneuraminate:alpha-N-acetylneuraminyl-2,3-beta-D-galactoside alpha-2,8-N-acetylneuraminyltransferase (ANANBGANANT)
   CMP-N-acetyl-beta-neuraminate(2-) + alpha-N-acetylneuraminosyl-(2->3)-beta-D-galactosyl-(1->4)-beta-D-glucosylceramide(1-) ⇌ CMP + GD3 + H+  (cytoplasm)
   Genes: LPL14_RS02960

2. CMP-N-acetylneuraminate:alpha-N-acetylneuraminyl-2,3-beta-D-galactoside alpha-2,8-N-acetylneuraminyltransferase (ANANGAANT)
   alpha-N-Acetylneuraminyl-2,3-beta-D-galactosyl-R + CMP-N-acetyl-beta-neuraminate(2-) ⇌ alpha-N-Acetylneuraminyl-2,8-alpha-N-acetylneuraminyl-2,3-beta-D- galactosyl-R + CMP + H+  (cytoplasm)
   Genes: LPL14_RS02960

3. Acylneuraminyl hydrolase (ANH)
   N-acetylneuraminate + GT1b ⇌ GQ1 + H2O  (cytoplasm)
   Genes: WP_016372958.1 or LPL14_RS08655 or LPL14_RS08395

4. Acylneuraminyl hydrolase (ANMNLH)
   N-acetylneuraminate + D-galactosyl-N-acylsphingosine + H+ ⇌ N-Acetylneuraminyl-Galactosylceramide + H2O  (cytoplasm)
   Genes: LPL14_RS08395 or WP_016372958.1 or LPL14_RS08655

5. D-Galactosyl-N-acetyl-D-galactosaminyl-(N-acetylneuraminyl)-D- galactosyl-D-glucosylceramide galactohydrolase (GAGDGGCGH)
   ganglioside GM1 + H2O ⇌ N-Acetyl-D-galactosaminyl-1,4-beta-N-acetylneuraminyl-2,3-alpha-D- galactosyl-1,4-beta-D-glucosylceramide + D-Galactose  (cytoplasm)
   Genes: LPL14_RS05925

Genes: LPL14_RS02960, WP_016372958.1, LPL14_RS08655, LPL14_RS08395, LPL14_RS05925